One subsystem of EMBL GEMs Isoptericola variabilis 225, a genome-scale metabolic model of Isoptericola variabilis 225: 7 reactions and 5 genes.
The model file names no subsystems; reactions are grouped by the subsystem or pathway that their identifiers have in BiGG, VMH, KEGG or MetaCyc, so a group may be only a fragment of its pathway.

1. 4 hydroxyphenylacetate 3 monooxygenase FADH2, EC 1.14.14.9
   FADH2 + O2 + 4-Hydroxyphenylacetate => FAD + H2O + 3-4-Dihydroxyphenylacetate  (cytosol)
   Genes: WP_013838672.1

2. 3 4 dihydroxyphenylacetate 2 3 dioxygenase, EC 1.13.11.15
   O2 + 3-4-Dihydroxyphenylacetate => H+ + 2-Hydroxy-5-carboxymethylmuconate-Semialdehyde  (cytosol)

3. 4 carboxy 2 hydroxymuconate 6 semialdehyde dehydrogenase, EC 1.2.1.60
   H2O + NAD+ + 2-Hydroxy-5-carboxymethylmuconate-Semialdehyde => 2 H+ + NADH + 5-Carboxymethyl-2-hydroxymuconate  (cytosol)
   Genes: WP_013838823.1

4. 4 hydroxyphenylacetate 3 monooxygenase nadh, EC 1.14.14.9
   H+ + NADH + O2 + 4-Hydroxyphenylacetate => H2O + NAD+ + 3-4-Dihydroxyphenylacetate  (cytosol)
   Genes: WP_013838672.1

5. 5 carboxy 2 oxohept 3 enedioate decarboxylation
   H+ + 5-Carboxy-2-oxohept-3-enedioate => CO2 + 2-Hydroxyhepta-2-4-dienedioate  (cytosol)
   Genes: WP_013839261.1

6. 2hh24dd hydratase
   H2O + 2-Hydroxyhepta-2-4-dienedioate => 4-Hydroxy-2-ketopimelate  (cytosol)
   Genes: WP_013838825.1

7. 4h2kpi Lyase, EC 4.1.2.52
   4-Hydroxy-2-ketopimelate => Pyruvate + Succinic semialdehyde  (cytosol)
   Genes: WP_013838826.1

Subsystem: 4 hydroxyphenylacetate catabolism